One subsystem of 1307428.4 (emmamglass/PATHGENN), a genome-scale metabolic model of Fusobacterium nucleatum subsp. nucleatum ChDC F316: 3 reactions and 3 genes.
The model file names no subsystems; reactions are grouped by the subsystem or pathway that their identifiers have in BiGG, VMH, KEGG or MetaCyc, so a group may be only a fragment of its pathway.
Gene identifiers with a prefix, such as fhw:RN87_05310, appear to be sequence matches in KEGG and can belong to other species.

1. 3-aminopropanal:NAD+ oxidoreductase, EC 1.2.1.-, 1.2.1.19, 1.2.1.3
   3-Aminopropanal + H2O + NAD ⇌ beta-Alanine + NADH + 2 H+  (cytosol)
   Genes: fhw:RN87_05310

2. Malonyl-CoA Decarboxylase, EC 4.1.1.9
   H+ + Malonyl-CoA → CO2 + Acetyl-CoA  (cytosol)
   Genes: sme:SMa0151

3. Propanoyl-Coa:(Acceptor) 2,3-Oxidoreductase, EC 1.3.99.3
   Acrylyl-CoA + FADH2 → FAD + Propionyl-CoA  (cytosol)
   Genes: psyt:DSAG12_01122

Subsystem: beta-Alanine metabolism